Cofactor and Prosthetic Group Biosynthesis in Escherichia coli str. K-12 substr. MG1655
Subsystem of test_model (matthiaskoenig/cy2fluxviz), a genome-scale metabolic model of Escherichia coli str. K-12 substr. MG1655. It holds 162 reactions and 139 genes.

- CoA + apoprotein => H+ + acyl carrier protein + Adenosine 3',5'-bisphosphate in the cytoplasm. acyl-carrier protein synthase (EC 2.7.8.7), encoded by (acpT) or (acpS).
- chorismate + L-Glutamine => L-Glutamate + 4-amino-4-deoxychorismate in the cytoplasm. 4-amino-4-deoxychorismate synthase (EC 2.6.1.85), encoded by (pabA) and (pabB).
- 4-amino-4-deoxychorismate => H+ + Pyruvate + 4-Aminobenzoate in the cytoplasm. 4-aminobenzoate synthase (EC 4.1.3.38), encoded by pabC.
- 4-Aminobenzoate + 6-hydroxymethyl-dihydropterin pyrophosphate => Diphosphate + Dihydropteroate in the cytoplasm. dihydropteroate synthase (EC 2.5.1.15), encoded by folP.
- ATP + L-Glutamate + Dihydropteroate => ADP + H+ + Phosphate + 7,8-Dihydrofolate in the cytoplasm. dihydrofolate synthase (EC 6.3.2.12, 6.3.2.17), encoded by folC.
- H+ + NADPH + 7,8-Dihydrofolate <=> NADP+ + 5,6,7,8-Tetrahydrofolate in the cytoplasm. dihydrofolate reductase (EC 1.5.1.3), encoded by (folA) or (folM).
- H+ + Pyruvate + Glyceraldehyde 3-phosphate => CO2 + 1-deoxy-D-xylulose 5-phosphate in the cytoplasm. 1-deoxy-D-xylulose 5-phosphate synthase (EC 2.2.1.7), encoded by dxs.
- H+ + NADPH + 1-deoxy-D-xylulose 5-phosphate => NADP+ + 2-C-methyl-D-erythritol 4-phosphate in the cytoplasm. 1-deoxy-D-xylulose reductoisomerase (EC 1.1.1.267), encoded by dxr.
- H+ + CTP + 2-C-methyl-D-erythritol 4-phosphate => Diphosphate + 4-(cytidine 5'-diphospho)-2-C-methyl-D-erythritol in the cytoplasm. 2-C-methyl-D-erythritol 4-phosphate cytidylyltransferase (EC 2.7.7.60), encoded by ispD.
- ATP + 4-(cytidine 5'-diphospho)-2-C-methyl-D-erythritol => ADP + H+ + 2-phospho-4-(cytidine 5'-diphospho)-2-C-methyl-D-erythritol in the cytoplasm. 4-(cytidine 5'-diphospho)-2-C-methyl-D-erythritol kinase (EC 2.7.1.148), encoded by ispE.
- 2-phospho-4-(cytidine 5'-diphospho)-2-C-methyl-D-erythritol => CMP + 2-C-methyl-D-erythritol 2,4-cyclodiphosphate in the cytoplasm. 2-C-methyl-D-erythritol 2,4-cyclodiphosphate synthase (EC 4.6.1.12), encoded by ispF.
- NADH + 2-C-methyl-D-erythritol 2,4-cyclodiphosphate => H2O + NAD+ + 1-hydroxy-2-methyl-2-(E)-butenyl 4-diphosphate in the cytoplasm. 2C-methyl-D-erythritol 2,4 cyclodiphosphate dehydratase, encoded by ispG.
- H+ + NADH + 1-hydroxy-2-methyl-2-(E)-butenyl 4-diphosphate => H2O + NAD+ + Dimethylallyl diphosphate in the cytoplasm. 1-hydroxy-2-methyl-2-(E)-butenyl 4-diphosphate reductase (dmpp) (EC 1.17.1.2), encoded by ispH.
- Dimethylallyl diphosphate + Isopentenyl diphosphate => Diphosphate + Geranyl diphosphate in the cytoplasm. dimethylallyltranstransferase (EC 2.5.1.1), encoded by ispA.
- Isopentenyl diphosphate + Geranyl diphosphate => Diphosphate + Farnesyl diphosphate in the cytoplasm. geranyltranstransferase (EC 2.5.1.10), encoded by ispA.
- H2O + Protoheme + Farnesyl diphosphate => Diphosphate + Heme O in the cytoplasm. Heme O synthase (EC 2.5.1.-), encoded by cyoE.
- 5 Isopentenyl diphosphate + Farnesyl diphosphate => 5 Diphosphate + all-trans-Octaprenyl diphosphate in the cytoplasm. Octaprenyl pyrophosphate synthase (EC 2.5.1.90), encoded by ispB.
- H+ + 1,4-Dihydroxy-2-naphthoate + all-trans-Octaprenyl diphosphate => Diphosphate + CO2 + 2-Demethylmenaquinol 8 in the cytoplasm. 1,4-dihydroxy-2-naphthoate octaprenyltransferase (EC 2.5.1.74), encoded by menA.
- S-Adenosyl-L-methionine + 2-Demethylmenaquinol 8 => H+ + S-Adenosyl-L-homocysteine + Menaquinol 8 in the cytoplasm. S-adenosylmethione:2-demthylmenaquinole methyltransferase (menaquinone 8) (EC 2.1.1.163), encoded by ubiE.
- 4-Hydroxybenzoate + all-trans-Octaprenyl diphosphate => Diphosphate + 3-Octaprenyl-4-hydroxybenzoate in the cytoplasm. Hydroxybenzoate octaprenyltransferase (EC 2.5.1.39), encoded by ubiA.
- H+ + 3-Octaprenyl-4-hydroxybenzoate => CO2 + 2-Octaprenylphenol in the cytoplasm. Octaprenyl-hydroxybenzoate decarboxylase (EC 4.1.1.98), encoded by (ubiD) or (ubiX).
- 0.5 O2 + 2-Octaprenylphenol => 2-Octaprenyl-6-hydroxyphenol in the cytoplasm. 2-Octaprenylphenol hydroxylase, encoded by ubiB.
- S-Adenosyl-L-methionine + 2-Octaprenyl-6-hydroxyphenol => H+ + S-Adenosyl-L-homocysteine + 2-Octaprenyl-6-methoxyphenol in the cytoplasm. 2-octaprenyl-6-hydroxyphenol methylase (EC 2.1.1.222), encoded by ubiG.
- 0.5 O2 + 2-Octaprenyl-6-methoxyphenol => 2-Octaprenyl-6-methoxy-1,4-benzoquinol in the cytoplasm. 2-octaprenyl-6-methoxyphenol hydroxylase, encoded by ubiH.
- S-Adenosyl-L-methionine + 2-Octaprenyl-6-methoxy-1,4-benzoquinol => H+ + S-Adenosyl-L-homocysteine + 2-Octaprenyl-3-methyl-6-methoxy- 1,4-benzoquinol in the cytoplasm. 2-Octaprenyl-6-methoxy-benzoquinol methylase (EC 2.1.1.201), encoded by ubiE.
- 0.5 O2 + 2-Octaprenyl-3-methyl-6-methoxy- 1,4-benzoquinol => 2-Octaprenyl-3-methyl-5-hydroxy-6-methoxy-1,4-benzoquinol in the cytoplasm. 2-Octaprenyl-3-methyl-6-methoxy-1,4-benzoquinol hydroxylase, encoded by ubiF.
- S-Adenosyl-L-methionine + 2-Octaprenyl-3-methyl-5-hydroxy-6-methoxy-1,4-benzoquinol => H+ + S-Adenosyl-L-homocysteine + Ubiquinol-8 in the cytoplasm. 3-Dimethylubiquinonol 3-methyltransferase (EC 2.1.1.64), encoded by ubiG.
- 2 ATP + 3 H2O + NAD+ + 2-Octaprenyl-3-methyl-6-methoxy- 1,4-benzoquinol => 2 ADP + 3 H+ + 2 Phosphate + NADH + 2-Octaprenyl-3-methyl-5-hydroxy-6-methoxy-1,4-benzoquinol in the cytoplasm. 2-Octaprenyl-3-methyl-6-methoxy-1,4-benzoquinol hydroxylase (anaerobic), no gene assigned.
- 2 ATP + 3 H2O + NAD+ + 2-Octaprenyl-6-methoxyphenol => 2 ADP + 3 H+ + 2 Phosphate + NADH + 2-Octaprenyl-6-methoxy-1,4-benzoquinol in the cytoplasm. 2-octaprenyl-6-methoxyphenol hydroxylase (anaerobic), no gene assigned.
- 2 ATP + 3 H2O + NAD+ + 2-Octaprenylphenol => 2 ADP + 3 H+ + 2 Phosphate + NADH + 2-Octaprenyl-6-hydroxyphenol in the cytoplasm. 2-Octaprenylphenol hydroxylase (anaerobic), no gene assigned.
- 8 Isopentenyl diphosphate + Farnesyl diphosphate => 8 Diphosphate + Undecaprenyl diphosphate in the cytoplasm. Undecaprenyl diphosphate synthase (EC 2.5.1, 2.5.1.31, 2.5.1.), encoded by ispU.
- Isopentenyl diphosphate <=> Dimethylallyl diphosphate in the cytoplasm. isopentenyl-diphosphate D-isomerase (EC 5.3.3.2), encoded by idi.
- H+ + NADH + 1-hydroxy-2-methyl-2-(E)-butenyl 4-diphosphate => H2O + NAD+ + Isopentenyl diphosphate in the cytoplasm. 1-hydroxy-2-methyl-2-(E)-butenyl 4-diphosphate reductase (ipdp) (EC 1.17.1.2), encoded by ispH.
- NAD+ + O-Phospho-4-hydroxy-L-threonine + 1-deoxy-D-xylulose 5-phosphate => 2 H2O + H+ + Phosphate + NADH + CO2 + Pyridoxine 5'-phosphate in the cytoplasm. Pyridoxine 5'-phosphate synthase, encoded by pdxJ and pdxA.
- NAD+ + Pyridoxine 5'-phosphate => H+ + NADH + Pyridoxal 5'-phosphate in the cytoplasm. pyridoxine 5'-phosphate oxidase (anaerboic, no gene assigned.
- D-Alanine + Pyridoxal 5'-phosphate => Pyruvate + Pyridoxamine 5'-phosphate in the cytoplasm. D-alanine transaminase, encoded by (glyA) or (ltaE).
- H2O + Pyridoxamine 5'-phosphate => Phosphate + Pyridoxamine in the cytoplasm. hypothetical enyme (EC 3.1.3.74), no gene assigned.
- ATP + Pyridoxamine => ADP + H+ + Pyridoxamine 5'-phosphate in the cytoplasm. pyridoxamine kinase (EC 2.7.1.35), encoded by pdxK.
- H2O + O2 + Pyridoxamine 5'-phosphate => Hydrogen peroxide + Ammonium + Pyridoxal 5'-phosphate in the cytoplasm. pyridoxamine 5'-phosphate oxidase (EC 1.4.3.5), encoded by pdxH.
- L-Alanine + Pyridoxal 5'-phosphate => Pyruvate + Pyridoxamine 5'-phosphate in the cytoplasm. alanine transaminase, encoded by (ltaE) or (glyA).
- H2O + Pyridoxal 5'-phosphate => Phosphate + Pyridoxal in the cytoplasm. Pyridoxal 5-phosphate phosphatase (EC 3.1.3.74), no gene assigned.
- ATP + Pyridoxal => ADP + H+ + Pyridoxal 5'-phosphate in the cytoplasm. pyridoxal kinase (EC 2.7.1.35), encoded by (pdxK) or (pdxY).
- O2 + Pyridoxine 5'-phosphate => Hydrogen peroxide + Pyridoxal 5'-phosphate in the cytoplasm. pyridoxine 5'-phosphate oxidase (EC 1.4.3.5), encoded by pdxH.
- H2O + Pyridoxine 5'-phosphate => Phosphate + Pyridoxine in the cytoplasm. Pyridoxine 5-phosphate phosphatase (EC 3.1.3.74), no gene assigned.
- ATP + Pyridoxine => ADP + H+ + Pyridoxine 5'-phosphate in the cytoplasm. pyridoxine kinase (EC 2.7.1.35), encoded by pdxK.
- ATP + L-Cysteine + 1-deoxy-D-xylulose 5-phosphate + L-Tyrosine => H2O + H+ + AMP + Diphosphate + CO2 + L-Alanine + 4-Hydroxy-benzyl alcohol + 4-Methyl-5-(2-phosphoethyl)-thiazole in the cytoplasm. thiazole phosphate synthesis, encoded by (thiG and thiH) and (thiS) and (thiI) and (thiF) and (iscS).
- H+ + 2-Methyl-4-amino-5-hydroxymethylpyrimidine diphosphate + 4-Methyl-5-(2-phosphoethyl)-thiazole => Diphosphate + Thiamin monophosphate in the cytoplasm. thiamine-phosphate diphosphorylase (EC 2.5.1.3), encoded by thiE.
- ATP + Thiamin monophosphate => ADP + Thiamine diphosphate in the cytoplasm. thiamine-phosphate kinase (EC 2.7.4.16), encoded by thiL.
- H+ + 2-Oxoglutarate + Thiamine diphosphate => CO2 + Succinate semialdehyde-thiamin diphosphate anion in the cytoplasm. 2-oxoglutarate decarboxylase (EC 4.1.1.71), encoded by menD.
- Isochorismate + Succinate semialdehyde-thiamin diphosphate anion => Pyruvate + Thiamine diphosphate + 2-Succinyl-6-hydroxy-2,4-cyclohexadiene-1-carboxylate in the cytoplasm. 2-succinyl-6-hydroxy-2,4-cyclohexadiene 1-carboxylate synthase, encoded by menD.
- 2-Succinyl-6-hydroxy-2,4-cyclohexadiene-1-carboxylate => H2O + o-Succinylbenzoate in the cytoplasm. O-succinylbenzoate-CoA synthase (EC 4.2.1.113), encoded by menC.
- ATP + CoA + o-Succinylbenzoate => AMP + Diphosphate + O-Succinylbenzoyl-CoA in the cytoplasm. o-succinylbenzoate-CoA ligase (EC 6.2.1.26), encoded by menE.
- O-Succinylbenzoyl-CoA => CoA + 1,4-Dihydroxy-2-naphthoate in the cytoplasm. naphthoate synthase (EC 4.1.3.36), encoded by menB.
- H2O + Thiamine diphosphate => H+ + Phosphate + Thiamin monophosphate in the cytoplasm. thiamin pyrophosphatase (EC 3.6.1, 3.6.1.-, 3.6.1.15), encoded by nudJ.
- H+ + L-Alanine + Pimeloyl-CoA <=> CO2 + CoA + 8-Amino-7-oxononanoate in the cytoplasm. 8-amino-7-oxononanoate synthase (EC 2.3.1.47), encoded by bioF.
- S-Adenosyl-L-methionine + 8-Amino-7-oxononanoate <=> S-Adenosyl-4-methylthio-2-oxobutanoate + 7,8-Diaminononanoate in the cytoplasm. adenosylmethionine-8-amino-7-oxononanoate transaminase (EC 2.6.1.62), encoded by bioA.
- ATP + CO2 + 7,8-Diaminononanoate => ADP + 3 H+ + Phosphate + Dethiobiotin in the cytoplasm. dethiobiotin synthase (EC 6.3.3.3), encoded by bioD.
- S-Adenosyl-L-methionine + Dethiobiotin + Sulfur => H+ + 5'-Deoxyadenosine + Biotin + L-Methionine in the cytoplasm. Biotin synthase (EC 2.8.1.6), encoded by bioB.
- H2O + 5'-Deoxyadenosine => 5'-deoxyribose + Adenine in the cytoplasm. 5'-deoxyadenosine nuclosidase, encoded by mtn.
- ATP + L-Glutamate + L-Cysteine => ADP + H+ + Phosphate + gamma-L-Glutamyl-L-cysteine in the cytoplasm. gamma-glutamylcysteine synthetase (EC 6.3.2.2), encoded by gshA.
- ATP + Glycine + gamma-L-Glutamyl-L-cysteine => ADP + H+ + Phosphate + Reduced glutathione in the cytoplasm. glutathione synthetase (EC 6.3.2.3), encoded by gshB.
- Reduced glutathione + Formaldehyde <=> hydroxymethylglutathione in the cytoplasm. formaldehyde glutathione ligase (spontaneous) (EC 4.4.1.22), spontaneous (no gene).
- NAD+ + hydroxymethylglutathione <=> H+ + NADH + S-Formylglutathione in the cytoplasm. formaldehyde dehydrogenase (EC 1.1.1, 1.1.1.284), encoded by frmA.
- H2O + S-Formylglutathione => H+ + Formate + Reduced glutathione in the cytoplasm. S-Formylglutathione hydralase (EC 3.1.2.12), encoded by (yeiG) or (frmB).
- H+ + NADPH + Oxidized glutathione <=> NADP+ + 2 Reduced glutathione in the cytoplasm. glutathione oxidoreductase (EC 1.8.1.7), encoded by gor.
- ATP + L-Glutamate + tRNA (Glu) => AMP + Diphosphate + L-Glutamyl-tRNA(Glu) in the cytoplasm. Glutamyl-tRNA synthetase (EC 6.1.1, 6.1.1.17, 6.1.1.24), encoded by gltX.
- H+ + NADPH + L-Glutamyl-tRNA(Glu) => NADP+ + L-Glutamate 1-semialdehyde + tRNA (Glu) in the cytoplasm. glutamyl-tRNA reductase (EC 1.2.1.70), encoded by hemA.
- L-Glutamate 1-semialdehyde <=> 5-Amino-4-oxopentanoate in the cytoplasm. glutamate-1-semialdehyde aminotransferase (EC 5.4.3.8), encoded by hemL.
- 2 5-Amino-4-oxopentanoate => 2 H2O + H+ + Porphobilinogen in the cytoplasm. porphobilinogen synthase (EC 4.2.1.24), encoded by hemB.
- H2O + 4 Porphobilinogen => 4 Ammonium + Hydroxymethylbilane in the cytoplasm. hydroxymethylbilane synthase (EC 2.5.1.61, 4.3.1.8), encoded by hemC.
- Hydroxymethylbilane => H2O + Uroporphyrinogen III in the cytoplasm. uroporphyrinogen-III synthase (EC 4.2.1.75), encoded by hemD.
- 2 S-Adenosyl-L-methionine + Uroporphyrinogen III => H+ + 2 S-Adenosyl-L-homocysteine + dihydrosirohydrochlorin in the cytoplasm. uroporphyrinogen methyltransferase (EC 2.1.1.107), encoded by (hemX) or (cysG).
- NAD+ + dihydrosirohydrochlorin => H+ + NADH + sirohydrochlorin in the cytoplasm. sirohydrochlorin dehydrogenase (NAD) (EC 1.3.1.76), encoded by cysG.
- Fe2+ + sirohydrochlorin => 3 H+ + Siroheme in the cytoplasm. sirohydrochlorin ferrochelatase (EC 4.99.1.4), encoded by cysG.
- 4 H+ + Uroporphyrinogen III => 4 CO2 + Coproporphyrinogen III in the cytoplasm. uroporphyrinogen decarboxylase (uroporphyrinogen III) (EC 4.1.1.37), encoded by hemE.
- 2 H+ + O2 + Coproporphyrinogen III => 2 H2O + 2 CO2 + Protoporphyrinogen IX in the cytoplasm. coproporphyrinogen oxidase (O2 required) (EC 1.3.3.3), encoded by hemF.
- 1.5 O2 + Protoporphyrinogen IX => 3 H2O + Protoporphyrin in the cytoplasm. protoporphyrinogen oxidase (aerobic) (EC 1.3.3.4), encoded by hemG.
- Fe2+ + Protoporphyrin => 2 H+ + Protoheme in the cytoplasm. Ferrochelatase (EC 4.99.1.1), encoded by hemH.
- 3 Fumarate + Protoporphyrinogen IX => 3 Succinate + Protoporphyrin in the cytoplasm. protoporphyrinogen oxidase (anaerobic) (EC 1.3.3.4), encoded by hemG.
- 2 S-Adenosyl-L-methionine + Coproporphyrinogen III => 2 CO2 + 2 5'-Deoxyadenosine + 2 L-Methionine + Protoporphyrinogen IX in the cytoplasm. Oxygen Independent coproporphyrinogen-III oxidase (EC 1.3.98.3, 1.3.99.22), encoded by hemN.
- L-Glutamate + 2-Oxo-3-hydroxy-4-phosphobutanoate <=> O-Phospho-4-hydroxy-L-threonine + 2-Oxoglutarate in the cytoplasm. O-Phospho-4-hydroxy-L-threonine:2-oxoglutarate aminotransferase (EC 2.6.1.52), encoded by serC.
- H2O + O-Phospho-4-hydroxy-L-threonine => Phosphate + 4-Hydroxy-L-threonine in the cytoplasm. 4-Hydroxy-L-threonine synthase (EC 4.2.3, 4.2.3.1), encoded by thrC.
- H2O + NAD+ + 5-amino-1-(5-phospho-D-ribosyl)imidazole => 3 H+ + NADH + 4-Amino-2-methyl-5-phosphomethylpyrimidine + 2 Formate in the cytoplasm. 4-amino-2-methyl-5-phosphomethylpyrimidine synthetase, encoded by thiC.
- ATP + 4-Amino-2-methyl-5-phosphomethylpyrimidine => ADP + 2-Methyl-4-amino-5-hydroxymethylpyrimidine diphosphate in the cytoplasm. phosphomethylpyrimidine kinase (EC 2.7.4.7), encoded by thiD.
- H2O + 2-Methyl-4-amino-5-hydroxymethylpyrimidine diphosphate => H+ + Phosphate + 4-Amino-2-methyl-5-phosphomethylpyrimidine in the cytoplasm. 2-Methyl-4-amino-5-hydroxymethylpyrimidine diphosphatase, encoded by (cof) or (nudJ).
- H+ + L-Aspartate => CO2 + beta-Alanine in the cytoplasm. aspartate 1-decarboxylase (EC 4.1.1.11, 4.1.1.15), encoded by panD.
- ATP + beta-Alanine + (R)-Pantoate => H+ + AMP + Diphosphate + (R)-Pantothenate in the cytoplasm. pantothenate synthase (EC 6.3.2.1), encoded by panC.
- ATP + (R)-Pantothenate => ADP + H+ + D-4'-Phosphopantothenate in the cytoplasm. pantothenate kinase (EC 2.7.1.33), encoded by coaA.
- L-Cysteine + CTP + D-4'-Phosphopantothenate => H+ + Diphosphate + CMP + N-((R)-4-Phosphopantothenoyl)-L-cysteine in the cytoplasm. phosphopantothenate-cysteine ligase (EC 6.3.2.5), encoded by dfp.
- H+ + N-((R)-4-Phosphopantothenoyl)-L-cysteine => CO2 + Pantetheine 4'-phosphate in the cytoplasm. phosphopantothenoylcysteine decarboxylase (EC 4.1.1.36), encoded by dfp.
- ATP + H+ + Pantetheine 4'-phosphate => Diphosphate + Dephospho-CoA in the cytoplasm. pantetheine-phosphate adenylyltransferase (EC 2.7.7.3), encoded by coaD.
- ATP + Dephospho-CoA => ADP + H+ + CoA in the cytoplasm. dephospho-CoA kinase (EC 2.7.1.24), encoded by coaE.
- ATP + Dephospho-CoA => Adenine + 2'-(5''-triphosphoribosyl)-3'-dephospho-CoA in the cytoplasm. triphosphoribosyl-dephospho-CoA synthase (EC 2.4.2.52), encoded by citG.
- L-Aspartate + Ubiquinone-8 => H+ + Iminoaspartate + Ubiquinol-8 in the cytoplasm. L-aspartate oxidase, encoded by nadB.
- Iminoaspartate + Dihydroxyacetone phosphate => 2 H2O + Phosphate + Quinolinate in the cytoplasm. quinolinate synthase (EC 2.5.1.72), encoded by nadA.
- 2 H+ + 5-Phospho-alpha-D-ribose 1-diphosphate + Quinolinate => Diphosphate + CO2 + Nicotinate D-ribonucleotide in the cytoplasm. nicotinate-nucleotide diphosphorylase (carboxylating) (EC 2.4.2.19), encoded by nadC.
- Nicotinate D-ribonucleotide + 5,6-Dimethylbenzimidazole => H+ + Nicotinate + N1-(5-Phospho-alpha-D-ribosyl)-5,6-dimethylbenzimidazole in the cytoplasm. Nicotinate-nucleotide dimethylbenzimidazole phosphoribosyltransferase (EC 2.4.2.21), encoded by cobT.
- H2O + N1-(5-Phospho-alpha-D-ribosyl)-5,6-dimethylbenzimidazole => Phosphate + N1-(alpha-D-ribosyl)-5,6-dimethylbenzimidazole in the cytoplasm. alpha-ribazole 5-phosphate phosphatase (EC 3.1.3.73), encoded by cobC.
- Adenosine-GDP-cobinamide + N1-(alpha-D-ribosyl)-5,6-dimethylbenzimidazole => H+ + Adenosylcobalamin + GMP in the cytoplasm. Adenosylcobalamin 5'-phosphate synthase (EC 2.7.8.26), encoded by cobS.
- ATP + H+ + Cob(I)alamin <=> Adenosylcobalamin + Inorganic triphosphate in the cytoplasm. cob(I)alamin adenosyltransferase (EC 2.5.1.17), encoded by btuR.
- ATP + H+ + Cobinamide <=> Adenosyl cobinamide + Inorganic triphosphate in the cytoplasm. Cobinamide adenyltransferase (EC 2.5.1.17), encoded by btuR.
- ATP + Adenosyl cobinamide => ADP + H+ + Adenosyl cobinamide phosphate in the cytoplasm. Adenosyl cobinamide kinase (EC 2.7.1.156), encoded by cobU.
- H+ + Adenosyl cobinamide phosphate + GTP => Diphosphate + Adenosine-GDP-cobinamide in the cytoplasm. Adenosyl cobinamide phosphate guanyltransferase (EC 2.7.7.62), encoded by cobU.
- ATP + H2O + 5-Phospho-alpha-D-ribose 1-diphosphate + Nicotinate => ADP + Phosphate + Diphosphate + Nicotinate D-ribonucleotide in the cytoplasm. nicotinic acid mononucleotide pyrophosphorylase (EC 6.3.4.21), encoded by pncB.
- L-Aspartate + Menaquinone 8 => H+ + Menaquinol 8 + Iminoaspartate in the cytoplasm. L-aspartate oxidase, encoded by nadB.
- Fumarate + L-Aspartate => H+ + Iminoaspartate + Succinate in the cytoplasm. L-aspartate oxidase (EC 1.5.99), encoded by nadB.
- O2 + L-Aspartate => H+ + Hydrogen peroxide + Iminoaspartate in the cytoplasm. L-aspartate oxidase (EC 1.4.3.16), encoded by nadB.
- H+ + NADH + d-biotin d-sulfoxide => H2O + NAD+ + Biotin in the cytoplasm. Biotin sulfoxide reductase, encoded by bisC.
- H+ + NADPH + d-biotin d-sulfoxide => H2O + NADP+ + Biotin in the cytoplasm. Biotin sulfoxide reductase (EC 1.-.-.-), encoded by bisC.
- chorismate => Pyruvate + 4-Hydroxybenzoate in the cytoplasm. Chorismate pyruvate lyase (EC 4.1.3.40), encoded by ubiC.
- D-Ribulose 5-phosphate => H+ + Formate + 3,4-dihydroxy-2-butanone 4-phosphate in the cytoplasm. 3,4-Dihydroxy-2-butanone-4-phosphate synthase (EC 4.1.99.12), encoded by ribB.
- 3,4-dihydroxy-2-butanone 4-phosphate + 4-(1-D-Ribitylamino)-5-aminouracil => 2 H2O + Phosphate + 6,7-Dimethyl-8-(1-D-ribityl)lumazine in the cytoplasm. riboflavin synthase (EC 2.5.1.78, 2.5.1.9), encoded by ribC.
- 2 6,7-Dimethyl-8-(1-D-ribityl)lumazine => Riboflavin + 4-(1-D-Ribitylamino)-5-aminouracil in the cytoplasm. riboflavin synthase (EC 2.5.1.9), encoded by ribE.
- H+ + NADPH + Riboflavin => NADP+ + Reduced riboflavin in the cytoplasm. flavin reductase (EC 1.5.1.30, 1.5.1.41), encoded by (fre) or (cysJ and cysI).
- H+ + NADH + Riboflavin => NAD+ + Reduced riboflavin in the cytoplasm. flavin reductase (NAD) (EC 1.5.1.36, 1.5.1.41), encoded by fre.
- ATP + Riboflavin => ADP + H+ + FMN in the cytoplasm. riboflavin kinase (EC 2.7.1.26), encoded by ribF.
- ATP + H+ + FMN => Diphosphate + FAD in the cytoplasm. FMN adenylyltransferase (EC 2.7.7.2), encoded by ribF.
- H+ + NADH + FMN => NAD+ + Reduced FMN in the cytoplasm. FMN reductase (EC 1.5.1.-, 1.5.1.36, 1.5.1.39), encoded by (fre) or (ssuE).
- H+ + NADPH + FMN => NADP+ + Reduced FMN in the cytoplasm. FMN reductase (EC 1.5.1.-, 1.5.1.38, 1.5.1.39), encoded by (ssuE) or (fre) or (cysJ and cysI).
- H2O + 2,3-dihydroxybenzoylserine => 2,3-Dihydroxybenzoate + L-Serine in the cytoplasm. 2,3-dihydroxybenzoylserine hydrolase, no gene assigned.
- NAD+ + 2,3-Dihydro-2,3-dihydroxybenzoate <=> H+ + NADH + 2,3-Dihydroxybenzoate in the cytoplasm. 2,3-dihydro-2,3-dihydroxybenzoate dehydrogenase (EC 1.3.1.28), encoded by entA.
- ATP + H+ + 2,3-Dihydroxybenzoate => Diphosphate + (2,3-Dihydroxybenzoyl)adenylate in the cytoplasm. 2,3-dihydroxybenzoate adenylate synthase (EC 2.7.7.58), encoded by entE.
- 3 (2,3-Dihydroxybenzoyl)adenylate + 3 L-seryl-AMP => 9 H+ + 6 AMP + Enterochelin in the cytoplasm. enterochelin synthase, encoded by entD.
- ATP + H+ + L-Serine <=> Diphosphate + L-seryl-AMP in the cytoplasm. (L-seryl)adenylate synthase, encoded by entF.
- ATP + 1-deoxy-D-xylulose => ADP + H+ + 1-deoxy-D-xylulose 5-phosphate in the cytoplasm. 1-Deoxy-D-xylulose kinase (EC 2.7.1), encoded by xylB.
- H2O + NAD+ + D-Erythrose 4-phosphate <=> 2 H+ + NADH + 4-Phospho-D-erythronate in the cytoplasm. Erythrose 4-phosphate dehydrogenase (EC 1.2.1.72), encoded by epd.
- NAD+ + 4-Phospho-D-erythronate <=> H+ + NADH + 2-Oxo-3-hydroxy-4-phosphobutanoate in the cytoplasm. Erythronate 4-phosphate (4per) dehydrogenase (EC 1.1.1.290), encoded by pdxB.
- H+ + NADH + FAD => NAD+ + FADH2 in the cytoplasm. FAD reductase (EC 1.5.1.36, 1.5.1.37, 1.5.1.45), encoded by fre.
- H+ + NADPH + FAD => NADP+ + FADH2 in the cytoplasm. FAD reductase (EC 1.5.1.30, 1.5.1.45), encoded by cysJ and cysI.
- FADH2 + 2 Fe3+ => 2 H+ + FAD + 2 Fe2+ in the cytoplasm. Fe(III) reduction, encoded by fre.
- ATP + GDP => H+ + AMP + Guanosine 3',5'-bis(diphosphate) in the cytoplasm. GDP diphosphokinase (EC 2.7.6.5), encoded by (relA) or (spoT).
- H2O + Guanosine 3',5'-bis(diphosphate) => Diphosphate + GDP in the cytoplasm. guanosine-3',5'-bis(diphosphate) 3'-diphosphatase (EC 3.1.7.2), encoded by spoT.
- H2O + Reduced glutathione => Cys-Gly + L-Glutamate in the periplasm. glutathione hydralase (periplasmic) (EC 3.4.19, 3.4.19.13), encoded by ggt.
- H2O + GTP => H+ + Formate + 2-Amino-4-hydroxy-6-(erythro-1,2,3-trihydroxypropyl)dihydropteridine triphosphate in the cytoplasm. GTP cyclohydrolase I (EC 3.5.4.16), encoded by folE.
- 2-Amino-4-hydroxy-6-(erythro-1,2,3-trihydroxypropyl)dihydropteridine triphosphate <=> dihydromonapterin-triphosphate in the cytoplasm. dihydroneopterin triphosphate 2'-epimerase (EC 5.1.99.), encoded by folX.
- H2O + 2-Amino-4-hydroxy-6-(erythro-1,2,3-trihydroxypropyl)dihydropteridine triphosphate => H+ + Diphosphate + Dihydroneopterin monophosphate in the cytoplasm. Dihydroneopterin triphosphate pyrophosphatase (EC 3.6.1.67), encoded by (nudB) or (mutT).
- H2O + Dihydroneopterin monophosphate => Phosphate + Dihydroneopterin in the cytoplasm. Dihydroneopterin monophosphate dephosphorylase (EC 3.6.1, 3.6.1.-), no gene assigned.
- Dihydroneopterin => 6-hydroxymethyl dihydropterin + Glycolaldehyde in the cytoplasm. dihydroneopterin aldolase, encoded by folB.
- ATP + 6-hydroxymethyl dihydropterin => H+ + AMP + 6-hydroxymethyl-dihydropterin pyrophosphate in the cytoplasm. 6-hydroxymethyl-dihydropterin pyrophosphokinase (EC 2.7.6.3), encoded by folK.
- 3 H2O + GTP => 2 H+ + Diphosphate + Formate + 2,5-Diamino-6-(ribosylamino)-4-(3H)-pyrimidinone 5'-phosphate in the cytoplasm. GTP cyclohydrolase II (25drapp) (EC 3.5.4.25), encoded by ribA.
- H2O + H+ + 2,5-Diamino-6-(ribosylamino)-4-(3H)-pyrimidinone 5'-phosphate => Ammonium + 5-Amino-6-(5'-phosphoribosylamino)uracil in the cytoplasm. diaminohydroxyphosphoribosylaminopryrimidine deaminase (25drapp) (EC 3.5.4.26), encoded by ribD.
- H+ + NADPH + 5-Amino-6-(5'-phosphoribosylamino)uracil => NADP+ + 5-Amino-6-(5'-phosphoribitylamino)uracil in the cytoplasm. 5-amino-6-(5-phosphoribosylamino)uracil reductase (EC 1.1.1.193), encoded by ribD.
- H2O + 5-Amino-6-(5'-phosphoribitylamino)uracil => Phosphate + 4-(1-D-Ribitylamino)-5-aminouracil in the cytoplasm. pyrimidine phosphatase (EC 3.1.3.-, 3.1.3.104), no gene assigned.
- ATP + GTP => H+ + AMP + Guanosine 3'-diphosphate 5'-triphosphate in the cytoplasm. GTP diphosphokinase (EC 2.7.6.5), encoded by relA.
- H2O + Guanosine 3'-diphosphate 5'-triphosphate => H+ + Phosphate + Guanosine 3',5'-bis(diphosphate) in the cytoplasm. guanosine-5'-triphosphate,3'-diphosphate diphosphatase (EC 3.6.1.11, 3.6.1.40), encoded by gpp.
- ATP + 4-Methyl-5-(2-hydroxyethyl)-thiazole => ADP + H+ + 4-Methyl-5-(2-phosphoethyl)-thiazole in the cytoplasm. hydroxyethylthiazole kinase (EC 2.7.1.50), encoded by thiM.
- ATP + 4-Amino-5-hydroxymethyl-2-methylpyrimidine => ADP + H+ + 4-Amino-2-methyl-5-phosphomethylpyrimidine in the cytoplasm. hydroxymethylpyrimidine kinase (ATP) (EC 2.7.1.49), encoded by (thiD) or (pdxK).
- chorismate <=> Isochorismate in the cytoplasm. isochorismate synthase (EC 5.4.4.2), encoded by menF.
- H2O + Isochorismate => Pyruvate + 2,3-Dihydro-2,3-dihydroxybenzoate in the cytoplasm. isochorismatase (EC 3.3.2.1), encoded by entB.
- chorismate => Isochorismate in the cytoplasm. Isochorismate Synthase, encoded by entC.
- H2O + 3-Methyl-2-oxobutanoate + 5,10-Methylenetetrahydrofolate => 5,6,7,8-Tetrahydrofolate + 2-Dehydropantoate in the cytoplasm. 3-methyl-2-oxobutanoate hydroxymethyltransferase (EC 2.1.2.11), encoded by panB.
- H+ + NADPH + 2-Dehydropantoate => NADP+ + (R)-Pantoate in the cytoplasm. 2-dehydropantoate 2-reductase (EC 1.1.1.169), encoded by (panE) or (ilvC).
- H2O + NAD+ => 2 H+ + AMP + NMN in the cytoplasm. NAD diphosphatase (EC 3.6.1.22, 3.6.1.9), encoded by (ligA) or (nudC).
- ATP + H+ + NMN => Diphosphate + NAD+ in the cytoplasm. nicotinamide-nucleotide adenylyltransferase (EC 2.7.7.1, 2.7.7.18), encoded by (nadD) or (nadR).
- H2O + NMN => Ammonium + Nicotinate D-ribonucleotide in the cytoplasm. nicotinamide-nucleotide amidase (EC 3.5.1.42), no gene assigned.
- H2O + NMN => H+ + alpha-D-Ribose 5-phosphate + Nicotinamide in the cytoplasm. NMN nucleosidase (EC 3.2.2.14), no gene assigned.
- H2O + Nicotinamide => Ammonium + Nicotinate in the cytoplasm. nicotinamidase (EC 3.5.1.19), encoded by pncA.
- ATP + NAD+ => ADP + H+ + NADP+ in the cytoplasm. NAD kinase (EC 2.7.1.23), encoded by nadK.
- H2O + NAD+ => H+ + ADPribose + Nicotinamide in the cytoplasm. NAD nucleosidase (EC 3.2.2.5, 3.2.2.6, 3.5.1.-), no gene assigned.
- H2O + NADP+ => Phosphate + NAD+ in the cytoplasm. NADP phosphatase (EC 3.1.3.-, 3.1.3.1, 3.1.3.2), no gene assigned.
- ATP + Ammonium + Deamino-NAD+ => H+ + AMP + Diphosphate + NAD+ in the cytoplasm. NAD synthase (nh3) (EC 6.3.1.5, 6.3.5.1), encoded by nadE.
- ATP + Thiamin => ADP + H+ + Thiamin monophosphate in the cytoplasm. thiamine kinase (EC 2.7.1.89), encoded by thiK.

Genes: cof, nudJ, thrC, mtn, cobU, acpT, acpS, pabC, pabA, pabB, cobS, glyA, ltaE, bioA, ubiE, thiC, bioF, ribD, panD, nadB, bisC, bioB, btuR, ispE, ubiC, hemF, hemN, ribB, bioD, entA, entE, folA, folM, folC, menA, folB, folP, folX, ispA, ispH, ubiG, nudB, mutT, coaE, panE, ilvC, dxr, dxs, xylB, epd, entD, fre, cysJ, cysI, frmA, hemH, ribF, ssuE, hemL, relA, spoT, gshA, hemA, gltX, gor, ggt, gshB, folE, ribA, gpp, ubiA, cyoE, thiM, hemC, thiD, pdxK, folK, menF, entC, entB, idi, ispG, ispF, ispD, panB, ligA, nudC, nadK, nadE, pncB, nadD, nadR, pncA, cobT, nadC, menB, ispB, serC, ubiF, ubiH, ubiD, ubiX, ubiB, menD, panC, pdxH, pdxJ, pdxA, pdxB, coaA, hemB, dfp, hemG, coaD, pdxY, nadA, ribC, ribE, cobC, entF, yeiG, frmB, cysG, menE, menC, thiG, thiH, thiS, thiI, thiF, iscS, thiK, thiL, thiE, citG, ispU, hemX, hemD, hemE